AGORA2 Escherichia coli ATCC 700728: CoA synthesis
Organism: Escherichia coli ATCC 700728
13 reactions and 12 genes.

1. ATP:Pantothenate 4-Phosphotransferase, EC 2.7.1.33
   ATP + pantetheine ⇌ ADP + H+ + Pantetheine 4-phosphate  (cytosol)
   Genes: 1051353.3.4653_7.peg

2. Phosphopantetheine Adenylyltransferase (Ec 2.7.7.3)
   ATP + H+ + Pantetheine 4-phosphate → Dephospho-CoA + Diphosphate  (cytosol)
   Genes: 1051353.3.4201_15.peg

3. Dephospho Coenzyme A Kinase, EC 2.7.1.24
   ATP + Dephospho-CoA → ADP + CoA + H+  (cytosol)
   Genes: 1051353.3.155_12.peg

4. 2 dehydropantoate formaldehyde lyase 3 methyl 2 oxobutanoate forming
   2-Dehydropantoate ⇌ 3-methyl-2-oxobutanoate + formaldehyde  (cytosol)
   Genes: BC33_RS0125800

5. 3-methyl-2-oxobutanoate hydroxymethyltransferase, EC 2.1.2.11
   3-methyl-2-oxobutanoate + H2O + 5,10-Methylenetetrahydrofolate → 2-Dehydropantoate + 5,6,7,8-Tetrahydrofolate  (cytosol)
   Genes: 1051353.3.188.peg

6. 2-dehydropantoate 2-reductase, EC 1.1.1.169
   2-Dehydropantoate + H+ + NADPH → NADP+ + (R)-Pantoate  (cytosol)
   Genes: 1051353.3.559.peg

7. pantothenate synthase, EC 6.3.2.1
   beta-alanine + ATP + (R)-Pantoate → AMP + H+ + (R)-Pantothenate + Diphosphate  (cytosol)
   Genes: 1051353.3.187.peg

8. Pantothenate Kinase, EC 2.7.1.33
   ATP + (R)-Pantothenate → D-4-Phosphopantothenate + ADP + H+  (cytosol)
   Genes: 1051353.3.4653_7.peg

9. Phosphopantothenate-Cysteine Ligase, EC 6.3.2.-, 6.3.2.5
   D-4-Phosphopantothenate + ATP + L-cysteine → N-((R)-4-Phosphopantothenoyl)-L-cysteine + AMP + H+ + Diphosphate  (cytosol)
   Genes: BC33_RS04195

10. Phosphopantothenoylcysteine Decarboxylase, EC 4.1.1.36
   N-((R)-4-Phosphopantothenoyl)-L-cysteine + H+ → CO2 + Pantetheine 4-phosphate  (cytosol)
   Genes: 1051353.3.4206.peg

11. (R)-4-Phosphopantothenate:L-Cysteine Ligase Ec:6.3.2.5
   D-4-Phosphopantothenate + CTP + L-cysteine → N-((R)-4-Phosphopantothenoyl)-L-cysteine + CMP + H+ + Diphosphate  (cytosol)
   Genes: 1051353.3.4206.peg

12. acyl-carrier protein synthase, EC 2.7.8.7
   apoprotein + CoA → acyl carrier protein + H+ + adenosine 3,5-bismonophosphate(4-)  (cytosol)
   Genes: BC33_RS16675 or BC33_RS09240

13. [acyl-carrier-protein] phosphodiesterase, EC 3.1.4.14
   acyl carrier protein + H2O → apoprotein + H+ + Pantetheine 4-phosphate  (cytosol)
   Genes: BC33_RS20695

Genes: BC33_RS0125800, BC33_RS16675, BC33_RS09240, BC33_RS20695, 1051353.3.155_12.peg, 1051353.3.559.peg, 1051353.3.188.peg, 1051353.3.187.peg, 1051353.3.4653_7.peg, 1051353.3.4206.peg, BC33_RS04195, 1051353.3.4201_15.peg